One subsystem of Path2Models BMID000000140916, a genome-scale metabolic model of Pyrococcus kodakaraensis (strain ATCC BAA-918 / JCM 12380 / KOD1): 27 reactions and 41 genes.
The model assigns no subsystems; reactions are grouped by the KEGG pathway of their KEGG reaction, so a group may be only a fragment of its pathway. Arrows are two-way because the pipeline did not curate directions.

- H2O + D-glyceraldehyde 3-phosphate + L-tryptophan zwitterion <=> L-serine + (1S,2R)-1-C-(indol-3-yl)glycerol 3-phosphate(2-) in the intracellular. L-serine hydro-lyase [adding 1-C-(indol-3-yl)glycerol 3-phosphate; L-tryptophan and glyceraldehyde-3-phosphate-forming] (EC 4.2.1.20), encoded by trpB or trpA or TK_RS07175 or MetaCyc_GH72_259_MONOMER or MetaCyc_GH72_260_MONOMER or MetaCyc_GH72_1467_MONOMER.
- indole + D-glyceraldehyde 3-phosphate <=> (1S,2R)-1-C-(indol-3-yl)glycerol 3-phosphate(2-) in the intracellular. (1S,2R)-1-C-(indol-3-yl)glycerol 3-phosphate D-glyceraldehyde-3-phosphate-lyase (EC 4.1.2.8, 4.2.1.20), encoded by trpA or MetaCyc_GH72_259_MONOMER or MetaCyc_GH72_260_MONOMER or MetaCyc_GH72_1467_MONOMER.
- H(+) + 1-(2-carboxylatophenylamino)-1-deoxy-D-ribulose 5-phosphate(3-) <=> CO(2) + H2O + (1S,2R)-1-C-(indol-3-yl)glycerol 3-phosphate(2-) in the intracellular. 1-(2-Carboxyphenylamino)-1-deoxy-D-ribulose-5-phosphate carboxy-lyase(cyclizing) (EC 4.1.1.48), encoded by trpC or MetaCyc_GH72_254_MONOMER.
- prephenate + NAD(+) <=> NADH(2-) + CO(2) + 3-(4-hydroxyphenyl)pyruvate in the intracellular. Prephenate:NAD+ oxidoreductase(decarboxylating) (EC 1.3.1.12, 1.3.1.43, 1.3.1.52), encoded by TK_RS01275 or MetaCyc_GH72_261_MONOMER.
- 2-oxoglutarate + L-tyrosine zwitterion <=> 3-(4-hydroxyphenyl)pyruvate + L-glutamate in the intracellular. L-tyrosine:2-oxoglutarate aminotransferase (EC 2.6.1.1, 2.6.1.5, 2.6.1.57, 2.6.1.9), encoded by TK_RS01280 or TK_RS11425 or hisC or TK_RS04260 or MetaCyc_GH72_188_MONOMER.
- CO(2) + 3-(4-hydroxyphenyl)pyruvate + NADPH <=> NADP(+) + prephenate in the intracellular. Prephenate:NADP+ oxidoreductase(decarboxylating) (EC 1.3.1.13, 1.3.1.43), encoded by TK_RS01275 or MetaCyc_GH72_261_MONOMER.
- H(+) + NADPH + 3-Dehydroshikimate <=> NADP(+) + shikimate in the intracellular. Shikimate:NADP+ 3-oxidoreductase (EC 1.1.1.25, 1.1.1.282), encoded by TK_RS01300 or MetaCyc_GH72_267_MONOMER.
- H(+) + 3-phosphoshikimate + ADP <=> ATP + shikimate in the intracellular. ATP:shikimate 3-phosphotransferase (EC 2.7.1.71), encoded by TK_RS01295 or MetaCyc_GH72_266_MONOMER.
- 3-Dehydroshikimate + pyrroloquinoline quinol(3-) <=> pyrroloquinoline quinone + shikimate in the intracellular. Shikimate:pyrroloquinoline-quinone 3-oxidoreductase (EC 1.1.5.8, 1.1.99.25), encoded by TK_RS01300.
- H(+) + NADH(2-) + 3-Dehydroshikimate <=> shikimate + NAD(+) in the intracellular. shikimate:NAD+ 3-oxidoreductase (EC 1.1.1.-, 1.1.1.25, 1.1.1.282), encoded by TK_RS01300.
- H2O + NAD(+) + L-phenylalanine <=> H(+) + NADH(2-) + NH4(+) + keto-phenylpyruvate in the intracellular. L-phenylalanine:NAD+ oxidoreductase (deaminating) (EC 1.4.1.20, 1.4.1.9), encoded by hisC or TK_RS01280 or TK_RS04260 or TK_RS11425.
- H(+) + anthranilate + H2O + pyruvate <=> NH4(+) + chorismate(2-) in the intracellular. chorismate pyruvate-lyase (amino-accepting; anthranilate-forming) (EC 4.1.3.27), encoded by TK_RS01250 or TK_RS01255.
- chorismate(2-) + phosphate <=> 5-O-(1-carboxylatovinyl)-3-phosphonatoshikimate in the intracellular. 5-O-(1-Carboxyvinyl)-3-phosphoshikimate phosphate-lyase (chorismate-forming) (EC 4.2.3.5), encoded by aroC or MetaCyc_GH72_264_MONOMER.
- 3-phosphoshikimate + phosphoenolpyruvate <=> 5-O-(1-carboxylatovinyl)-3-phosphonatoshikimate + phosphate in the intracellular. Phosphoenolpyruvate:3-phosphoshikimate 5-O-(1-carboxyvinyl)-transferase (EC 2.5.1.19), encoded by aroA or MetaCyc_GH72_265_MONOMER.
- H(+) + anthranilate + pyruvate + L-glutamate <=> chorismate(2-) + L-glutamine zwitterion in the intracellular. Chorismate pyruvate-lyase (amino-accepting) (EC 4.1.3.27), encoded by TK_RS01250 or TK_RS01255 or MetaCyc_GH72_256_MONOMER or MetaCyc_GH72_257_MONOMER.
- chorismate(2-) <=> prephenate in the intracellular. Chorismate pyruvatemutase (EC 5.4.99.5), encoded by TK0261 or MetaCyc_GH72_270_MONOMER.
- H2O + dioxygen + L-phenylalanine <=> NH4(+) + keto-phenylpyruvate + hydrogen peroxide in the intracellular. L-Phenylalanine:oxygen oxidoreductase (deaminating) (EC 1.4.3.2), encoded by hisC or TK_RS01280 or TK_RS04260 or TK_RS11425.
- H(+) + H2O + dioxygen + L-tyrosine zwitterion <=> H(+) + NH4(+) + 3-(4-hydroxyphenyl)pyruvate + hydrogen peroxide in the intracellular. L-Tyrosine:oxygen oxidoreductase (deaminating) (EC 1.4.3.2), encoded by hisC or TK_RS01280 or TK_RS04260 or TK_RS11425.
- pyruvate + L-tyrosine zwitterion <=> 3-(4-hydroxyphenyl)pyruvate + L-alanine zwitterion in the intracellular. L-tyrosine:pyruvate aminotransferase (EC 2.6.1.58), encoded by hisC or TK_RS01280 or TK_RS04260 or TK_RS11425.
- pyruvate + L-phenylalanine <=> keto-phenylpyruvate + L-alanine zwitterion in the intracellular. L-phenylalanine:pyruvate aminotransferase (EC 2.6.1.58), encoded by hisC or TK_RS01280 or TK_RS04260 or TK_RS11425.
- 2-oxoglutarate + L-phenylalanine <=> keto-phenylpyruvate + L-glutamate in the intracellular. L-Phenylalanine:2-oxoglutarate aminotransferase (EC 2.6.1.1, 2.6.1.24, 2.6.1.42, 2.6.1.5, 2.6.1.57, 2.6.1.58, 2.6.1.60, 2.6.1.7, 2.6.1.9), encoded by hisC or TK_RS04260 or TK_RS01280 or TK_RS11425 or MetaCyc_GH72_262_MONOMER or MetaCyc_GH72_558_MONOMER or MetaCyc_GH72_2320_MONOMER.
- H2O + L-tryptophan zwitterion <=> indole + L-serine in the intracellular. L-serine hydro-lyase (adding indole; L-tryptophan-forming) (EC 4.2.1.122, 4.2.1.20), encoded by trpB or TK_RS07175 or trpA or MetaCyc_GH72_259_MONOMER or MetaCyc_GH72_260_MONOMER or MetaCyc_GH72_1467_MONOMER.
- H2O + D-erythrose 4-phosphate(2-) + phosphoenolpyruvate <=> 7-phospho-2-dehydro-3-deoxy-D-arabino-heptonate + phosphate in the intracellular. Phosphoenolpyruvate:D-erythrose-4-phosphate C-(1-carboxyvinyl)transferase (phosphate hydrolysing, 2-carboxy-2-oxoethyl-forming) (EC 2.5.1.54, 4.1.2.15), encoded by aroF or MetaCyc_GH72_270_MONOMER.
- (-)-3-dehydroquinate + phosphate <=> 7-phospho-2-dehydro-3-deoxy-D-arabino-heptonate in the intracellular. 2-Dehydro-3-deoxy-D-arabino-heptonate 7-phosphate phosphate-lyase (cyclyzing) (EC 4.2.3.4, 4.6.1.3), encoded by aroB or MetaCyc_GH72_269_MONOMER.
- anthranilate + 5-phosphoribosyl diphosphate <=> diphosphate(3-) + N-(5-phosphonato-beta-D-ribosyl)anthranilate in the intracellular. N-(5-Phospho-D-ribosyl)anthranilate:pyrophosphate phosphoribosyl-transferase (EC 2.4.2.18), encoded by trpD or MetaCyc_GH72_255_MONOMER.
- N-(5-phosphonato-beta-D-ribosyl)anthranilate <=> 1-(2-carboxylatophenylamino)-1-deoxy-D-ribulose 5-phosphate(3-) in the intracellular. N-(5-Phospho-beta-D-ribosyl)anthranilate ketol-isomerase (EC 5.3.1.24), encoded by TK_RS01260 or MetaCyc_GH72_258_MONOMER.
- H2O + 3-Dehydroshikimate <=> (-)-3-dehydroquinate in the intracellular. 3-Dehydroquinate hydro-lyase (EC 4.2.1.10), encoded by TK_RS01305 or MetaCyc_GH72_268_MONOMER.

Subsystem: Phenylalanine, tyrosine and tryptophan biosynthesis